GCF_003459885.1 (pascalaldo/bigg_models_data): Histidine metabolism
Organism: an organism or community that the file does not name
11 reactions and 13 genes.
The model file names no subsystems; reactions are grouped by the subsystem or pathway that their identifiers have in BiGG, VMH, KEGG or MetaCyc, so a group may be only a fragment of its pathway.

1. Allantoate amidinohydrolase  reversible, EC 3.5.3.4
   Allantoate + H2O ⇌ (-)-Ureidoglycolate + Urea  (cytosol)

2. Phosphoribosylpyrophosphate synthetase, EC 2.7.6.1
   ATP + Alpha-D-Ribose 5-phosphate ⇌ AMP + H+ + 5-Phospho-alpha-D-ribose 1-diphosphate  (cytosol)
   Genes: CLOINNGCF_003459885_11350

3. ATP phosphoribosyltransferase, EC 2.4.2.17
   ATP + 5-Phospho-alpha-D-ribose 1-diphosphate → Diphosphate + 1-(5-Phosphoribosyl)-ATP  (cytosol)
   Genes: CLOINNGCF_003459885_12610

4. Phosphoribosyl-ATP pyrophosphatase, EC 3.6.1.31
   H2O + 1-(5-Phosphoribosyl)-ATP → H+ + Diphosphate + 1-(5-Phosphoribosyl)-AMP  (cytosol)
   Genes: CLOINNGCF_003459885_12650

5. Phosphoribosyl-AMP cyclohydrolase, EC 3.5.4.19
   H2O + 1-(5-Phosphoribosyl)-AMP → 1-(5-Phosphoribosyl)-5-[(5-phosphoribosylamino)methylideneamino]imidazole-4-carboxamide  (cytosol)
   Genes: CLOINNGCF_003459885_12645 or CLOINNGCF_003459885_12650

6. 1-(5-phosphoribosyl)-5-[(5-phosphoribosylamino)methylideneamino)imidazole-4-carboxamide isomerase, EC 5.3.1.16
   1-(5-Phosphoribosyl)-5-[(5-phosphoribosylamino)methylideneamino]imidazole-4-carboxamide ⇌ 5-[(5-phospho-1-deoxyribulos-1-ylamino)methylideneamino]-1-(5-phosphoribosyl)imidazole-4-carboxamide  (cytosol)
   Genes: CLOINNGCF_003459885_12635

7. Imidazole-glycerol-3-phosphate synthase, EC 2.4.2.-, 4.1.3.-
   L-Glutamine + 5-[(5-phospho-1-deoxyribulos-1-ylamino)methylideneamino]-1-(5-phosphoribosyl)imidazole-4-carboxamide → 5-Amino-1-(5-Phospho-D-ribosyl)imidazole-4-carboxamide + D-erythro-1-(Imidazol-4-yl)glycerol 3-phosphate + L-Glutamate + H+  (cytosol)
   Genes: CLOINNGCF_003459885_12630 and CLOINNGCF_003459885_12640

8. Imidazoleglycerol-phosphate dehydratase, EC 4.2.1.19
   D-erythro-1-(Imidazol-4-yl)glycerol 3-phosphate → H2O + 3-(Imidazol-4-yl)-2-oxopropyl phosphate  (cytosol)
   Genes: CLOINNGCF_003459885_12625

9. Histidinol-phosphate transaminase, EC 2.6.1.9
   L-Glutamate + 3-(Imidazol-4-yl)-2-oxopropyl phosphate → 2-Oxoglutarate + L-Histidinol phosphate  (cytosol)
   Genes: CLOINNGCF_003459885_12620

10. Histidinol-phosphatase, EC 3.1.3.15
   H2O + L-Histidinol phosphate → L-Histidinol + Phosphate  (cytosol)
   Genes: CLOINNGCF_003459885_04695 or CLOINNGCF_003459885_12625 or CLOINNGCF_003459885_14565 or CLOINNGCF_003459885_21905

11. Histidinol dehydrogenase, EC 1.1.1.23
   H2O + L-Histidinol + 2 NAD+ → 3 H+ + L-Histidine + 2 NADH  (cytosol)
   Genes: CLOINNGCF_003459885_12615

Genes: CLOINNGCF_003459885_12610, CLOINNGCF_003459885_12615, CLOINNGCF_003459885_04695, CLOINNGCF_003459885_12625, CLOINNGCF_003459885_14565, CLOINNGCF_003459885_21905, CLOINNGCF_003459885_12620, CLOINNGCF_003459885_12630, CLOINNGCF_003459885_12640, CLOINNGCF_003459885_12645, CLOINNGCF_003459885_12650, CLOINNGCF_003459885_12635, CLOINNGCF_003459885_11350